One subsystem of iCBI665_updated (TrinhLab/ctherm-gem), a genome-scale metabolic model of an organism or community that the file does not name: 4 reactions and 14 genes.
The model file names no subsystems; reactions are grouped by the subsystem or pathway that their identifiers have in BiGG, VMH, KEGG or MetaCyc, so a group may be only a fragment of its pathway.

1. L Glutamate NADP plus oxidoreductase transaminating, EC 1.4.1.13
   H+ + 2-Oxoglutarate + L-Glutamine + NADPH ⇌ 2 L-Glutamate + NADP  (unknownCompartment1)
   Genes: CLO1313_RS10305_CDS_1 or CLO1313_RS10290_CDS_1 or CLO1313_RS09345_CDS_1

2. L Glutamate NADP plus oxidoreductase deaminating, EC 1.4.1.13, 1.4.1.3, 1.4.1.4
   H2O + L-Glutamate + NADP ⇌ H+ + NH3 + 2-Oxoglutarate + NADPH  (unknownCompartment1)
   Genes: CLO1313_RS09335_CDS_1 or CLO1313_RS07420_CDS_1 or CLO1313_RS08370_CDS_1 or CLO1313_RS09345_CDS_1

3. L Glutamate ammonia ligase ADP forming, EC 6.3.1.2
   NH3 + ATP + L-Glutamate → Phosphate + H+ + ADP + L-Glutamine  (unknownCompartment1)
   Genes: CLO1313_RS06875_CDS_1 or CLO1313_RS11700_CDS_1 or CLO1313_RS10315_CDS_1 or CLO1313_RS10285_CDS_1

4. CustomReaction, EC 6.3.5.7
   H2O + ATP + L-Glutamine + Glutamine tRNA charged with glutamate → Phosphate + H+ + ADP + L-Glutamate + Gln-tRNA(Gln)  (unknownCompartment1)
   Genes: CLO1313_RS06015_CDS_1 or CLO1313_RS11710_CDS_1 or CLO1313_RS06020_CDS_1 or CLO1313_RS11705_CDS_1

Subsystem: Glutamate metabolism